NAD Metabolism in an organism or community that the file does not name
Subsystem of MegaModel for ASV01464;seqs=6653;samples=108 from 1 members (ModelSEED/MicrobiomeNotebooks), a genome-scale metabolic model of an organism or community that the file does not name. It holds 3 reactions and 2 genes.
The model file names no subsystems; reactions are grouped by the subsystem or pathway that their identifiers have in BiGG, VMH, KEGG or MetaCyc, so a group may be only a fragment of its pathway.

reaction | equation | compartment | EC | gene rule | PMID
Nicotinate D-Ribonucleotide Phosphohydrolase | H2O + Nicotinate D-ribonucleotide => Nicotinate D-ribonucleoside + phosphate | cytosol | 3.1.3.-, 3.1.3.5 | SFHG_RS07660 | -
nucleotide phosphatase | alpha-D-Ribose 1-phosphate + H+ + Nicotinate <=> Nicotinate D-ribonucleoside + phosphate | cytosol | 2.4.2.1 | SFHG_RS03630 | -
Purine-Nucleoside Phosphorylase | phosphate + N-Ribosylnicotinamide <=> Nicotinamide + H+ + alpha-D-Ribose 1-phosphate | cytosol | 2.4.2.-, 2.4.2.1 | SFHG_RS03630 | -